Cardiolipin Biosynthesis CL(i-12:0/14:0/15:0/19:0) (SMP0309808)

Organism: Mus musculus
Category: Metabolite Pathway / Metabolic

Description
Cardiolipin (CL) is an important component of the inner mitochondrial membrane where it constitutes about 20% of the total lipid composition. It is essential for the optimal function of numerous enzymes that are involved in mitochondrial energy metabolism (Wikipedia). Cardiolipin biosynthesis occurs mainly in the mitochondria, but there also exists an alternative synthesis route for CDP-diacylglycerol that takes place in the endoplasmic reticulum. This second route may supplement this pathway. All membrane-localized enzymes are coloured dark green in the image. First, dihydroxyacetone phosphate (or glycerone phosphate) from glycolysis is used by the cytosolic enzyme glycerol-3-phosphate dehydrogenase [NAD(+)] to synthesize sn-glycerol 3-phosphate. Second, the mitochondrial outer membrane enzyme glycerol-3-phosphate acyltransferase esterifies an acyl-group to the sn-1 position of sn-glycerol 3-phosphate to form 1-acyl-sn-glycerol 3-phosphate (lysophosphatidic acid or LPA). Third, the enzyme 1-acyl-sn-glycerol-3-phosphate acyltransferase converts LPA into phosphatidic acid (PA or 1,2-diacyl-sn-glycerol 3-phosphate) by esterifying an acyl-group to the sn-2 position of the glycerol backbone. PA is then transferred to the inner mitochondrial membrane to continue cardiolipin synthesis. Fourth, magnesium-dependent phosphatidate cytidylyltransferase catalyzes the conversion of PA into CDP-diacylglycerol. Fifth, CDP-diacylglycerol--glycerol-3-phosphate 3-phosphatidyltransferase synthesizes phosphatidylglycerophosphate (PGP). Sixth, phosphatidylglycerophosphatase and protein-tyrosine phosphatase dephosphorylates PGP to form phosphatidylglycerol (PG). Last, cardiolipin synthase catalyzes the synthesis of cardiolipin by transferring a phosphatidyl group from a second CDP-diacylglycerol to PG. It requires a divalent metal cation cofactor.

Reactions among these elements
1. Dihydroxyacetone phosphate + NADH => Glycerol 3-phosphate + NAD; catalysed by Glycerol-3-phosphate dehydrogenase [NAD(+)], cytoplasmic (Gpd1)
2. Isododecanoyl-CoA + Glycerol 3-phosphate => Coenzyme A + LysoPA(i-12:0/0:0); catalysed by Glycerol-3-phosphate acyltransferase

Proteins
Glycerol-3-phosphate dehydrogenase [NAD(+)], cytoplasmic (Gpd1, P13707); Glycerol-3-phosphate dehydrogenase [NAD(+)], cytoplasmic (Gpd1, Q5DTS5); 1-Acyl-sn-glycerol-3-phosphate acyltransferase epsilon (Agpat5, Q9D1E8); 1-acyl-sn-glycerol-3-phosphate acyltransferase epsilon (Agpat5, Q8CGN6); Phosphatidate cytidylyltransferase 2 (Cds2, Q99L43); Phosphatidate cytidylyltransferase 2 (Cds2, Q6NSU1); CDP-diacylglycerol--glycerol-3-phosphate 3-phosphatidyltransferase, mitochondrial (Pgs1, Q8BHF7); CDP-diacylglycerol--glycerol-3-phosphate 3-phosphatidyltransferase, mitochondrial (Pgs1, Q8R4R7); Phosphatidylglycerophosphatase and protein-tyrosine phosphatase 1 (Ptpmt1, Q66GT5); Phosphatidylglycerophosphatase and protein-tyrosine phosphatase 1 (Ptpmt1, Q9D622); Glycerol-3-phosphate acyltransferase; Cardiolipin synthase

Genes in the diagram
Gpam, Crls1

Metabolites
Coenzyme A; Cytidine monophosphate; Cytidine triphosphate; Dihydroxyacetone phosphate; Glycerol 3-phosphate; Hydrogen Ion; Isododecanoyl-CoA; LysoPA(i-12:0/0:0); NAD; NADH; PG(16:0/16:0); Phosphate; Pyrophosphate; Tetradecanoyl-CoA ; Water

References
PMID 3027100, PMID 3755721, PMID 3015943, PMID 1721057, PMID 16682971, PMID 16141072